ecModel_batch (SysBioChalmers/EnzymeConstrained_humanModels): Transport, mitochondrial (part 2 of 2)
Organism: Homo sapiens
356 reactions and 62 genes.

176. (reversible) (No5) (HMR_0158_REVNo5)
   1.8519e-05 prot_Q92604 [extracellular] + pmet_HMR_0158_REV [cytosol] -> butyryl-CoA [mitochondria] + L-carnitine [cytosol]
   Genes: LPGAT1

177. (reversible) (No6) (HMR_0158_REVNo6)
   1.8519e-05 prot_Q96N66 [extracellular] + pmet_HMR_0158_REV [cytosol] -> butyryl-CoA [mitochondria] + L-carnitine [cytosol]
   Genes: MBOAT7

178. (reversible) (No7) (HMR_0158_REVNo7)
   1.8519e-05 prot_Q5FWF5 [extracellular] + pmet_HMR_0158_REV [cytosol] -> butyryl-CoA [mitochondria] + L-carnitine [cytosol]
   Genes: ESCO1

179. (reversible) (No8) (HMR_0158_REVNo8)
   7.0146e-07 prot_P00533 [extracellular] + pmet_HMR_0158_REV [cytosol] -> butyryl-CoA [mitochondria] + L-carnitine [cytosol]
   Genes: EGFR

180. (reversible) (No9) (HMR_0158_REVNo9)
   5.0413e-07 prot_Q9NWU1 [extracellular] + pmet_HMR_0158_REV [cytosol] -> butyryl-CoA [mitochondria] + L-carnitine [cytosol]
   Genes: OXSM

181. (reversible) (No10) (HMR_0158_REVNo10)
   1.8519e-05 prot_Q9NRZ7 [extracellular] + pmet_HMR_0158_REV [cytosol] -> butyryl-CoA [mitochondria] + L-carnitine [cytosol]
   Genes: AGPAT3

182. (reversible) (No11) (HMR_0158_REVNo11)
   5.0413e-07 prot_O00400 [extracellular] + pmet_HMR_0158_REV [cytosol] -> butyryl-CoA [mitochondria] + L-carnitine [cytosol]
   Genes: SLC33A1

183. (reversible) (No12) (HMR_0158_REVNo12)
   1.8519e-05 prot_Q9H5J4 [extracellular] + pmet_HMR_0158_REV [cytosol] -> butyryl-CoA [mitochondria] + L-carnitine [cytosol]
   Genes: ELOVL6

184. (reversible) (No13) (HMR_0158_REVNo13)
   1.8519e-05 prot_Q56NI9 [extracellular] + pmet_HMR_0158_REV [cytosol] -> butyryl-CoA [mitochondria] + L-carnitine [cytosol]
   Genes: ESCO2

185. (reversible) (No14) (HMR_0158_REVNo14)
   0.00038389 prot_Q643R3 [extracellular] + pmet_HMR_0158_REV [cytosol] -> butyryl-CoA [mitochondria] + L-carnitine [cytosol]
   Genes: LPCAT4

186. (reversible) (No15) (HMR_0158_REVNo15)
   2.0966e-06 prot_O43820 [extracellular] + pmet_HMR_0158_REV [cytosol] -> butyryl-CoA [mitochondria] + L-carnitine [cytosol]
   Genes: HYAL3

187. (reversible) (No16) (HMR_0158_REVNo16)
   1.8519e-05 prot_Q9NXB9 [extracellular] + pmet_HMR_0158_REV [cytosol] -> butyryl-CoA [mitochondria] + L-carnitine [cytosol]
   Genes: ELOVL2

188. HMR_3762
   2-methyl-3-oxopropanoate [cytosol] -> 2-methyl-3-oxopropanoate [mitochondria]

189. (reversible) (HMR_3762_REV)
   2-methyl-3-oxopropanoate [mitochondria] -> 2-methyl-3-oxopropanoate [cytosol]

190. HMR_3825
   aspartate [mitochondria] + glutamate [cytosol] + H+ [cytosol] -> aspartate [cytosol] + glutamate [mitochondria] + H+ [mitochondria]
   Genes: SLC25A13 or SLC25A12

191. (reversible) (HMR_3863_REV)
   3-sulfinoalanine [mitochondria] + aspartate [cytosol] -> 3-sulfinoalanine [cytosol] + aspartate [mitochondria]
   Genes: SLC25A13 or SLC25A12

192. HMR_3863
   3-sulfinoalanine [cytosol] + aspartate [mitochondria] -> 3-sulfinoalanine [mitochondria] + aspartate [cytosol]
   Genes: SLC25A13 or SLC25A12

193. HMR 3864 (HMR_3864)
   3-sulfinoalanine [mitochondria] + glutamate [cytosol] + H+ [cytosol] -> 3-sulfinoalanine [cytosol] + glutamate [mitochondria] + H+ [mitochondria]
   Genes: SLC25A13 or SLC25A12

194. HMR_4692
   4-aminobutyrate [cytosol] -> 4-aminobutyrate [mitochondria]

195. (reversible) (HMR_4692_REV)
   4-aminobutyrate [mitochondria] -> 4-aminobutyrate [cytosol]

196. HMR_4720
   pantetheine [cytosol] -> pantetheine [mitochondria]

197. (reversible) (HMR_4720_REV)
   pantetheine [mitochondria] -> pantetheine [cytosol]

198. HMR_4729
   N-pantothenoylcysteine [cytosol] -> N-pantothenoylcysteine [mitochondria]

199. (reversible) (HMR_4729_REV)
   N-pantothenoylcysteine [mitochondria] -> N-pantothenoylcysteine [cytosol]

200. HMR_4743
   5-aminolevulinate [cytosol] -> 5-aminolevulinate [mitochondria]

201. (reversible) (HMR_4743_REV)
   5-aminolevulinate [mitochondria] -> 5-aminolevulinate [cytosol]

202. HMR 4756 (HMR_4756)
   protoporphyrin [cytosol] -> protoporphyrin [mitochondria]
   Genes: ABCB6

203. (reversible) (HMR_4756_REV)
   protoporphyrin [mitochondria] -> protoporphyrin [cytosol]
   Genes: ABCB6

204. HMR_4760
   heme [cytosol] -> heme [mitochondria]
   Genes: ABCB6

205. (reversible) (HMR_4760_REV)
   heme [mitochondria] -> heme [cytosol]
   Genes: ABCB6

206. HMR_4944
   formate [cytosol] -> formate [mitochondria]
   Genes: SLC19A1

207. (reversible) (HMR_4944_REV)
   formate [mitochondria] -> formate [cytosol]
   Genes: SLC19A1

208. HMR_5015
   (R)-3-hydroxybutanoate [mitochondria] + H+ [cytosol] -> (R)-3-hydroxybutanoate [cytosol] + H+ [mitochondria]

209. HMR_5016
   (R)-3-hydroxybutanoate [cytosol] + H+ [cytosol] -> (R)-3-hydroxybutanoate [mitochondria] + H+ [mitochondria]
   Genes: SLC16A1

210. HMR_5031
   adenosine [cytosol] -> adenosine [mitochondria]
   Genes: SLC29A1

211. (reversible) (HMR_5031_REV)
   adenosine [mitochondria] -> adenosine [cytosol]
   Genes: SLC29A1

212. HMR_5033
   thymidine [cytosol] -> thymidine [mitochondria]
   Genes: SLC29A1

213. (reversible) (HMR_5033_REV)
   thymidine [mitochondria] -> thymidine [cytosol]
   Genes: SLC29A1

214. HMR_5046
   cholesterol [lysosome] -> cholesterol [mitochondria]
   Genes: STARD3

215. (reversible) (HMR_5046_REV)
   cholesterol [mitochondria] -> cholesterol [lysosome]
   Genes: STARD3

216. HMR_5099
   H+ [cytosol] + tyrosine [cytosol] -> H+ [mitochondria] + tyrosine [mitochondria]

217. (reversible) (HMR_5099_REV)
   H+ [mitochondria] + tyrosine [mitochondria] -> H+ [cytosol] + tyrosine [cytosol]

218. HMR_5105
   H+ [cytosol] + ornithine [mitochondria] -> H+ [mitochondria] + ornithine [cytosol]
   Genes: SLC25A15

219. HMR_6301
   H+ [cytosol] + lysine [mitochondria] + ornithine [cytosol] -> H+ [mitochondria] + lysine [cytosol] + ornithine [mitochondria]
   Genes: SLC25A15

220. HMR_6302
   H+ [cytosol] + lysine [cytosol] + ornithine [mitochondria] -> H+ [mitochondria] + lysine [mitochondria] + ornithine [cytosol]
   Genes: SLC25A15

221. HMR_6321
   H+ [cytosol] + lysine [mitochondria] -> H+ [mitochondria] + lysine [cytosol]
   Genes: SLC25A15

222. HMR_6307
   arginine [mitochondria] + H+ [cytosol] + ornithine [cytosol] -> arginine [cytosol] + H+ [mitochondria] + ornithine [mitochondria]
   Genes: SLC25A15

223. HMR_6308
   arginine [cytosol] + H+ [cytosol] + ornithine [mitochondria] -> arginine [mitochondria] + H+ [mitochondria] + ornithine [cytosol]
   Genes: SLC25A15

224. HMR_6324
   arginine [mitochondria] + H+ [cytosol] -> arginine [cytosol] + H+ [mitochondria]
   Genes: SLC25A15

225. HMR_6323
   arginine [cytosol] + H+ [cytosol] -> arginine [mitochondria] + H+ [mitochondria]
   Genes: SLC25A15

226. HMR_6314
   H+ [cytosol] + histidine [mitochondria] + ornithine [cytosol] -> H+ [mitochondria] + histidine [cytosol] + ornithine [mitochondria]
   Genes: SLC25A15

227. HMR_6313
   H+ [cytosol] + histidine [cytosol] + ornithine [mitochondria] -> H+ [mitochondria] + histidine [mitochondria] + ornithine [cytosol]
   Genes: SLC25A15

228. HMR_6317
   citrulline [mitochondria] + H+ [cytosol] + ornithine [cytosol] -> citrulline [cytosol] + H+ [mitochondria] + ornithine [mitochondria]
   Genes: SLC25A15

229. HMR_6318
   citrulline [cytosol] + H+ [cytosol] + ornithine [mitochondria] -> citrulline [mitochondria] + H+ [mitochondria] + ornithine [cytosol]
   Genes: SLC25A15

230. HMR_6327
   citrulline [mitochondria] + H+ [cytosol] -> citrulline [cytosol] + H+ [mitochondria]
   Genes: SLC25A15

231. HMR_5109
   H+ [cytosol] + leucine [cytosol] -> H+ [mitochondria] + leucine [mitochondria]

232. (reversible) (HMR_5109_REV)
   H+ [mitochondria] + leucine [mitochondria] -> H+ [cytosol] + leucine [cytosol]

233. HMR_5227
   apocytochrome-C [cytosol] -> apocytochrome-C [mitochondria]

234. (reversible) (HMR_5227_REV)
   apocytochrome-C [mitochondria] -> apocytochrome-C [cytosol]

235. HMR_5292
   acetate [cytosol] -> acetate [mitochondria]
   Genes: SLC16A13

236. (reversible) (HMR_5292_REV)
   acetate [mitochondria] -> acetate [cytosol]
   Genes: SLC16A13

237. HMR_5304
   dTMP [cytosol] -> dTMP [mitochondria]

238. (reversible) (HMR_5304_REV)
   dTMP [mitochondria] -> dTMP [cytosol]

239. HMR_5348
   2-oxobutyrate [cytosol] + H+ [cytosol] -> 2-oxobutyrate [mitochondria] + H+ [mitochondria]
   Genes: SLC16A6 or SLC16A3 or SLC16A1 or SLC16A4 or SLC16A5

240. HMR_5349
   2-oxobutyrate [mitochondria] + H+ [cytosol] -> 2-oxobutyrate [cytosol] + H+ [mitochondria]
   Genes: SLC16A6 or SLC16A3 or SLC16A1 or SLC16A4 or SLC16A5

241. HMR_5411
   H+ [cytosol] + L-lactate [cytosol] -> H+ [mitochondria] + L-lactate [mitochondria]
   Genes: SLC16A1

242. (reversible) (HMR_5411_REV)
   H+ [mitochondria] + L-lactate [mitochondria] -> H+ [cytosol] + L-lactate [cytosol]
   Genes: SLC16A1

243. HMR_6332
   ATP [mitochondria] + dADP [cytosol] -> ATP [cytosol] + dADP [mitochondria]
   Genes: SLC25A19

244. HMR_7804
   dADP [mitochondria] + dCDP [cytosol] -> dADP [cytosol] + dCDP [mitochondria]
   Genes: SLC25A19

245. HMR_6335
   ADP [mitochondria] + dADP [cytosol] -> ADP [cytosol] + dADP [mitochondria]
   Genes: SLC25A19

246. HMR_7806
   dADP [mitochondria] + dGDP [cytosol] -> dADP [cytosol] + dGDP [mitochondria]
   Genes: SLC25A19

247. HMR_7812
   dADP [cytosol] + dUDP [mitochondria] -> dADP [mitochondria] + dUDP [cytosol]
   Genes: SLC25A19

248. HMR_7831
   dADP [mitochondria] + dUTP [cytosol] -> dADP [cytosol] + dUTP [mitochondria]
   Genes: SLC25A19

249. HMR_7820
   dADP [cytosol] + dTDP [mitochondria] -> dADP [mitochondria] + dTDP [cytosol]
   Genes: SLC25A19

250. HMR_7838
   dADP [mitochondria] + dTTP [cytosol] -> dADP [cytosol] + dTTP [mitochondria]
   Genes: SLC25A19

251. (reversible) (HMR_7804_REV)
   dADP [cytosol] + dCDP [mitochondria] -> dADP [mitochondria] + dCDP [cytosol]
   Genes: SLC25A19

252. HMR_7844
   dADP [mitochondria] + dCTP [cytosol] -> dADP [cytosol] + dCTP [mitochondria]
   Genes: SLC25A19

253. (reversible) (HMR_7806_REV)
   dADP [cytosol] + dGDP [mitochondria] -> dADP [mitochondria] + dGDP [cytosol]
   Genes: SLC25A19

254. HMR_7847
   dADP [mitochondria] + dGTP [cytosol] -> dADP [cytosol] + dGTP [mitochondria]
   Genes: SLC25A19

255. HMR_7854
   dADP [mitochondria] + dATP [cytosol] -> dADP [cytosol] + dATP [mitochondria]
   Genes: SLC25A19

256. (reversible) (HMR_7812_REV)
   dADP [mitochondria] + dUDP [cytosol] -> dADP [cytosol] + dUDP [mitochondria]
   Genes: SLC25A19

257. HMR_7808
   dTDP [cytosol] + dUDP [mitochondria] -> dTDP [mitochondria] + dUDP [cytosol]
   Genes: SLC25A19

258. HMR_7818
   dGDP [cytosol] + dTDP [mitochondria] -> dGDP [mitochondria] + dTDP [cytosol]
   Genes: SLC25A19

259. HMR_7829
   dGDP [mitochondria] + dUTP [cytosol] -> dGDP [cytosol] + dUTP [mitochondria]
   Genes: SLC25A19

260. HMR_6333
   ATP [mitochondria] + dGDP [cytosol] -> ATP [cytosol] + dGDP [mitochondria]
   Genes: SLC25A19

261. HMR_7837
   dGDP [mitochondria] + dTTP [cytosol] -> dGDP [cytosol] + dTTP [mitochondria]
   Genes: SLC25A19

262. HMR_6336
   ADP [mitochondria] + dGDP [cytosol] -> ADP [cytosol] + dGDP [mitochondria]
   Genes: SLC25A19

263. HMR_7843
   dCTP [cytosol] + dGDP [mitochondria] -> dCTP [mitochondria] + dGDP [cytosol]
   Genes: SLC25A19

264. HMR_7810
   dGDP [cytosol] + dUDP [mitochondria] -> dGDP [mitochondria] + dUDP [cytosol]
   Genes: SLC25A19

265. HMR_7851
   dGDP [mitochondria] + dGTP [cytosol] -> dGDP [cytosol] + dGTP [mitochondria]
   Genes: SLC25A19

266. HMR_7824
   dCDP [mitochondria] + dGDP [cytosol] -> dCDP [cytosol] + dGDP [mitochondria]
   Genes: SLC25A19

267. HMR_7814
   dCDP [cytosol] + dUDP [mitochondria] -> dCDP [mitochondria] + dUDP [cytosol]
   Genes: SLC25A19

268. HMR_7830
   dATP [cytosol] + dCDP [mitochondria] -> dATP [mitochondria] + dCDP [cytosol]
   Genes: SLC25A19

269. HMR_7822
   dCDP [cytosol] + dTDP [mitochondria] -> dCDP [mitochondria] + dTDP [cytosol]
   Genes: SLC25A19

270. HMR_7832
   dCDP [mitochondria] + dUTP [cytosol] -> dCDP [cytosol] + dUTP [mitochondria]
   Genes: SLC25A19

271. HMR_7825
   ADP [mitochondria] + dCDP [cytosol] -> ADP [cytosol] + dCDP [mitochondria]
   Genes: SLC25A19

272. HMR_7840
   dCDP [mitochondria] + dTTP [cytosol] -> dCDP [cytosol] + dTTP [mitochondria]
   Genes: SLC25A19

273. HMR_7826
   ATP [mitochondria] + dCDP [cytosol] -> ATP [cytosol] + dCDP [mitochondria]
   Genes: SLC25A19

274. HMR_7841
   dCDP [mitochondria] + dCTP [cytosol] -> dCDP [cytosol] + dCTP [mitochondria]
   Genes: SLC25A19

275. (reversible) (HMR_7824_REV)
   dCDP [cytosol] + dGDP [mitochondria] -> dCDP [mitochondria] + dGDP [cytosol]
   Genes: SLC25A19

276. HMR_7852
   dCDP [mitochondria] + dGTP [cytosol] -> dCDP [cytosol] + dGTP [mitochondria]
   Genes: SLC25A19

277. (reversible) (HMR_7814_REV)
   dCDP [mitochondria] + dUDP [cytosol] -> dCDP [cytosol] + dUDP [mitochondria]
   Genes: SLC25A19

278. HMR_7828
   dUDP [mitochondria] + dUTP [cytosol] -> dUDP [cytosol] + dUTP [mitochondria]
   Genes: SLC25A19

279. HMR_6334
   ATP [mitochondria] + dUDP [cytosol] -> ATP [cytosol] + dUDP [mitochondria]
   Genes: SLC25A19

280. HMR_7835
   dTTP [cytosol] + dUDP [mitochondria] -> dTTP [mitochondria] + dUDP [cytosol]
   Genes: SLC25A19

281. HMR_6337
   ADP [mitochondria] + dUDP [cytosol] -> ADP [cytosol] + dUDP [mitochondria]
   Genes: SLC25A19

282. HMR_7839
   dATP [cytosol] + dUDP [mitochondria] -> dATP [mitochondria] + dUDP [cytosol]
   Genes: SLC25A19

283. (reversible) (HMR_7808_REV)
   dTDP [mitochondria] + dUDP [cytosol] -> dTDP [cytosol] + dUDP [mitochondria]
   Genes: SLC25A19

284. HMR_7815
   ATP [mitochondria] + dTDP [cytosol] -> ATP [cytosol] + dTDP [mitochondria]
   Genes: SLC25A19

285. HMR_7827
   dTDP [mitochondria] + dUTP [cytosol] -> dTDP [cytosol] + dUTP [mitochondria]
   Genes: SLC25A19

286. HMR_7816
   ADP [mitochondria] + dTDP [cytosol] -> ADP [cytosol] + dTDP [mitochondria]
   Genes: SLC25A19

287. HMR_7836
   dTDP [mitochondria] + dTTP [cytosol] -> dTDP [cytosol] + dTTP [mitochondria]
   Genes: SLC25A19

288. (reversible) (HMR_7818_REV)
   dGDP [mitochondria] + dTDP [cytosol] -> dGDP [cytosol] + dTDP [mitochondria]
   Genes: SLC25A19

289. HMR_7848
   dATP [cytosol] + dTDP [mitochondria] -> dATP [mitochondria] + dTDP [cytosol]
   Genes: SLC25A19

290. (reversible) (HMR_7820_REV)
   dADP [mitochondria] + dTDP [cytosol] -> dADP [cytosol] + dTDP [mitochondria]
   Genes: SLC25A19

291. HMR_7850
   dGTP [cytosol] + dTDP [mitochondria] -> dGTP [mitochondria] + dTDP [cytosol]
   Genes: SLC25A19

292. (reversible) (HMR_7822_REV)
   dCDP [mitochondria] + dTDP [cytosol] -> dCDP [cytosol] + dTDP [mitochondria]
   Genes: SLC25A19

293. HMR_7842
   dCTP [cytosol] + dUDP [mitochondria] -> dCTP [mitochondria] + dUDP [cytosol]
   Genes: SLC25A19

294. (reversible) (HMR_7810_REV)
   dGDP [mitochondria] + dUDP [cytosol] -> dGDP [cytosol] + dUDP [mitochondria]
   Genes: SLC25A19

295. HMR_7849
   dGTP [cytosol] + dUDP [mitochondria] -> dGTP [mitochondria] + dUDP [cytosol]
   Genes: SLC25A19

296. HMR_7853
   dATP [cytosol] + dGDP [mitochondria] -> dATP [mitochondria] + dGDP [cytosol]
   Genes: SLC25A19

297. HMR_6438
   3-carboxy-alpha-chromanol [cytosol] -> 3-carboxy-alpha-chromanol [mitochondria]

298. (reversible) (HMR_6438_REV)
   3-carboxy-alpha-chromanol [mitochondria] -> 3-carboxy-alpha-chromanol [cytosol]

299. HMR_6618
   H+ [cytosol] + thioredoxin [cytosol] -> H+ [mitochondria] + thioredoxin [mitochondria]

300. (reversible) (HMR_6618_REV)
   H+ [mitochondria] + thioredoxin [mitochondria] -> H+ [cytosol] + thioredoxin [cytosol]

301. HMR_6620
   H+ [cytosol] + oxidized thioredoxin [cytosol] -> H+ [mitochondria] + oxidized thioredoxin [mitochondria]

302. (reversible) (HMR_6620_REV)
   H+ [mitochondria] + oxidized thioredoxin [mitochondria] -> H+ [cytosol] + oxidized thioredoxin [cytosol]

303. HMR_6890
   4-hydroxybenzoate [cytosol] -> 4-hydroxybenzoate [mitochondria]

304. (reversible) (HMR_6890_REV)
   4-hydroxybenzoate [mitochondria] -> 4-hydroxybenzoate [cytosol]

305. HMR_6902
   all-trans-decaprenyl-diphosphate [cytosol] -> all-trans-decaprenyl-diphosphate [mitochondria]

306. (reversible) (HMR_6902_REV)
   all-trans-decaprenyl-diphosphate [mitochondria] -> all-trans-decaprenyl-diphosphate [cytosol]

307. HMR_7719
   uridine [cytosol] -> uridine [mitochondria]
   Genes: SLC29A1

308. (reversible) (HMR_7719_REV)
   uridine [mitochondria] -> uridine [cytosol]
   Genes: SLC29A1

309. HMR 7758 (HMR_7758)
   choloyl-CoA [cytosol] + H+ [cytosol] -> choloyl-CoA [mitochondria] + H+ [mitochondria]
   Genes: DBI

310. (reversible) (HMR_7758_REV)
   choloyl-CoA [mitochondria] + H+ [mitochondria] -> choloyl-CoA [cytosol] + H+ [cytosol]
   Genes: DBI

311. HMR_7995
   vitamin D2 [cytosol] -> vitamin D2 [mitochondria]

312. (reversible) (HMR_7995_REV)
   vitamin D2 [mitochondria] -> vitamin D2 [cytosol]

313. HMR_8009
   calcidiol [cytosol] -> calcidiol [mitochondria]

314. (reversible) (HMR_8009_REV)
   calcidiol [mitochondria] -> calcidiol [cytosol]

315. HMR_8356
   acetaldehyde [cytosol] -> acetaldehyde [mitochondria]

316. (reversible) (HMR_8356_REV)
   acetaldehyde [mitochondria] -> acetaldehyde [cytosol]

317. HMR_8365
   acetone [cytosol] + H+ [cytosol] -> acetone [mitochondria] + H+ [mitochondria]
   Genes: SLC16A1

318. (reversible) (HMR_8365_REV)
   acetone [mitochondria] + H+ [mitochondria] -> acetone [cytosol] + H+ [cytosol]
   Genes: SLC16A1

319. HMR_8411
   O2- [cytosol] -> O2- [mitochondria]

320. (reversible) (HMR_8411_REV)
   O2- [mitochondria] -> O2- [cytosol]

321. HMR_8438
   dimethylglycine [cytosol] -> dimethylglycine [mitochondria]

322. (reversible) (HMR_8438_REV)
   dimethylglycine [mitochondria] -> dimethylglycine [cytosol]

323. HMR 8505 (HMR_8505)
   lactaldehyde [cytosol] -> lactaldehyde [mitochondria]

324. (reversible) (HMR_8505_REV)
   lactaldehyde [mitochondria] -> lactaldehyde [cytosol]

325. HMR 8510 (HMR_8510)
   (R)-S-lactoylglutathione [cytosol] -> (R)-S-lactoylglutathione [mitochondria]

326. (reversible) (HMR_8510_REV)
   (R)-S-lactoylglutathione [mitochondria] -> (R)-S-lactoylglutathione [cytosol]

327. HMR_8513
   D-lactate [cytosol] + H+ [cytosol] -> D-lactate [mitochondria] + H+ [mitochondria]
   Genes: SLC16A1

328. (reversible) (HMR_8513_REV)
   D-lactate [mitochondria] + H+ [mitochondria] -> D-lactate [cytosol] + H+ [cytosol]
   Genes: SLC16A1

329. HMR_8562
   indole-3-acetaldehyde [cytosol] -> indole-3-acetaldehyde [mitochondria]

330. (reversible) (HMR_8562_REV)
   indole-3-acetaldehyde [mitochondria] -> indole-3-acetaldehyde [cytosol]

331. HMR_8657
   choline [cytosol] -> choline [mitochondria]

332. (reversible) (HMR_8657_REV)
   choline [mitochondria] -> choline [cytosol]

333. HMR 8776 (HMR_8776)
   hydroxypyruvate [cytosol] -> hydroxypyruvate [mitochondria]

334. (reversible) (HMR_8776_REV)
   hydroxypyruvate [mitochondria] -> hydroxypyruvate [cytosol]

335. HMR_8785
   imidazole-4-acetaldehyde [cytosol] -> imidazole-4-acetaldehyde [mitochondria]

336. (reversible) (HMR_8785_REV)
   imidazole-4-acetaldehyde [mitochondria] -> imidazole-4-acetaldehyde [cytosol]

337. HMR_4953
   beta-alanine [cytosol] -> beta-alanine [mitochondria]

338. (reversible) (HMR_4953_REV)
   beta-alanine [mitochondria] -> beta-alanine [cytosol]

339. (arm) (arm_HMR_1620)
   3alpha,7alpha,12alpha-trihydroxy-5beta-cholestanate -> pmet_HMR_1620  (cytosol)
   Genes: SLC27A5 or SLC27A2

340. (No1) (HMR_1620No1)
   0.00017815 prot_Q9Y2P5 [extracellular] + pmet_HMR_1620 [cytosol] -> 3alpha,7alpha,12alpha-trihydroxy-5beta-cholestanate [mitochondria]
   Genes: SLC27A5

341. (reversible) (arm) (arm_HMR_1620_REV)
   3alpha,7alpha,12alpha-trihydroxy-5beta-cholestanate -> pmet_HMR_1620_REV  (mitochondria)
   Genes: SLC27A5 or SLC27A2

342. (reversible) (No1) (HMR_1620_REVNo1)
   0.00017815 prot_Q9Y2P5 [extracellular] + pmet_HMR_1620_REV [mitochondria] -> 3alpha,7alpha,12alpha-trihydroxy-5beta-cholestanate [cytosol]
   Genes: SLC27A5

343. (reversible) (No2) (HMR_1620_REVNo2)
   0.00023148 prot_O14975 [extracellular] + pmet_HMR_1620_REV [mitochondria] -> 3alpha,7alpha,12alpha-trihydroxy-5beta-cholestanate [cytosol]
   Genes: SLC27A2

344. (No2) (HMR_1620No2)
   0.00023148 prot_O14975 [extracellular] + pmet_HMR_1620 [cytosol] -> 3alpha,7alpha,12alpha-trihydroxy-5beta-cholestanate [mitochondria]
   Genes: SLC27A2

345. (No1) (HMR_1630No1)
   25(R)THCA-CoA [cytosol] + 0.00061492 prot_Q9UNU6 [extracellular] -> 25(R)THCA-CoA [mitochondria]
   Genes: CYP8B1

346. (reversible) (No1) (HMR_1630_REVNo1)
   25(R)THCA-CoA [mitochondria] + 0.00061492 prot_Q9UNU6 [extracellular] -> 25(R)THCA-CoA [cytosol]
   Genes: CYP8B1

347. (arm) (arm_HMR_1694)
   3alpha,7alpha-dihydroxy-5beta-cholestanate -> pmet_HMR_1694  (cytosol)
   Genes: ACAA1 or HADHB or MYO5B or ACAA2

348. (No1) (HMR_1694No1)
   1.8769e-05 prot_P09110 [extracellular] + pmet_HMR_1694 [cytosol] -> 3alpha,7alpha-dihydroxy-5beta-cholestanate [mitochondria]
   Genes: ACAA1

349. (reversible) (arm) (arm_HMR_1694_REV)
   3alpha,7alpha-dihydroxy-5beta-cholestanate -> pmet_HMR_1694_REV  (mitochondria)
   Genes: ACAA1 or HADHB or MYO5B or ACAA2

350. (reversible) (No1) (HMR_1694_REVNo1)
   1.8769e-05 prot_P09110 [extracellular] + pmet_HMR_1694_REV [mitochondria] -> 3alpha,7alpha-dihydroxy-5beta-cholestanate [cytosol]
   Genes: ACAA1

351. (reversible) (No2) (HMR_1694_REVNo2)
   1.8769e-05 prot_P55084 [extracellular] + pmet_HMR_1694_REV [mitochondria] -> 3alpha,7alpha-dihydroxy-5beta-cholestanate [cytosol]
   Genes: HADHB

352. (reversible) (No3) (HMR_1694_REVNo3)
   1.8769e-05 prot_Q9ULV0 [extracellular] + pmet_HMR_1694_REV [mitochondria] -> 3alpha,7alpha-dihydroxy-5beta-cholestanate [cytosol]
   Genes: MYO5B

353. (reversible) (No4) (HMR_1694_REVNo4)
   1.8769e-05 prot_P42765 [extracellular] + pmet_HMR_1694_REV [mitochondria] -> 3alpha,7alpha-dihydroxy-5beta-cholestanate [cytosol]
   Genes: ACAA2

354. (No2) (HMR_1694No2)
   1.8769e-05 prot_P55084 [extracellular] + pmet_HMR_1694 [cytosol] -> 3alpha,7alpha-dihydroxy-5beta-cholestanate [mitochondria]
   Genes: HADHB

355. (No3) (HMR_1694No3)
   1.8769e-05 prot_Q9ULV0 [extracellular] + pmet_HMR_1694 [cytosol] -> 3alpha,7alpha-dihydroxy-5beta-cholestanate [mitochondria]
   Genes: MYO5B

356. (No4) (HMR_1694No4)
   1.8769e-05 prot_P42765 [extracellular] + pmet_HMR_1694 [cytosol] -> 3alpha,7alpha-dihydroxy-5beta-cholestanate [mitochondria]
   Genes: ACAA2